# Pyrimidine metabolism - Burkholderia mallei FMH 23344
KEGG pathway bmaf00240
Organism: Burkholderia mallei FMH 23344 (Prokaryotes > Bacteria > Betaproteobacteria > Burkholderia)
Derived from the reference map by orthology, which does not show that the pathway is active here.
Class: Metabolism > Nucleotide metabolism

Pyrimidine deoxyribonucleotide biosynthesis, UDP => dTTP (module M00938, complete in this genome)
Step 1: UDP => dUDP. dUDP + Thioredoxin disulfide + H2O <=> Thioredoxin + UDP (R02018, EC 1.17.4.1). Catalysed by ribonucleoside-diphosphate reductase alpha chain: DM51_3698, DM51_2145; ribonucleoside-diphosphate reductase beta chain: DM51_2144.
Step 2: dUDP <=> dUTP. ATP + dUDP <=> ADP + dUTP (R02331, EC 2.7.4.6). Catalysed by nucleoside-diphosphate kinase: DM51_1066.
Step 3: dUTP => dUMP. dUTP + H2O <=> dUMP + Diphosphate (R02100, EC 3.6.1.23). Catalysed by dUTP diphosphatase: dut (DM51_1890).
Step 4: dUMP => dTMP. dUMP + 5,10-Methylenetetrahydrofolate <=> Dihydrofolate + dTMP (R02101, EC 2.1.1.45). Catalysed by thymidylate synthase: thyA (DM51_174).
Step 5: dTMP => dTDP. ATP + dTMP <=> ADP + dTDP (R02094, EC 2.7.4.9). Catalysed by dTMP kinase: tmk (DM51_1137).
Step 6: dTDP <=> dTTP. ATP + dTDP <=> ADP + dTTP (R02093, EC 2.7.4.6). Catalysed by nucleoside-diphosphate kinase: DM51_1066.

Pyrimidine ribonucleotide biosynthesis, UMP => UDP/UTP,CDP/CTP (module M00052, complete in this genome)
Step 1: UMP <=> UDP. ATP + UMP <=> ADP + UDP (R00158, EC 2.7.4.22). Catalysed by uridylate kinase: pyrH (DM51_1254).
Step 2: UDP <=> UTP. ATP + UDP <=> ADP + UTP (R00156, EC 2.7.4.6). Catalysed by nucleoside-diphosphate kinase: DM51_1066.
Step 3: UTP => CTP. ATP + UTP + Ammonia <=> ADP + Orthophosphate + CTP (R00571, EC 6.3.4.2). Catalysed by CTP synthase: pyrG (DM51_1378). Alternatively: ATP + UTP + L-Glutamine + H2O <=> ADP + Orthophosphate + CTP + L-Glutamate (R00573, EC 6.3.4.2). Catalysed by CTP synthase: pyrG.
Step 4: CTP <=> CDP. ATP + CDP <=> ADP + CTP (R00570, EC 2.7.4.6). Catalysed by nucleoside-diphosphate kinase: DM51_1066.

Deoxyribonucleotide biosynthesis, ADP/GDP/CDP/UDP => dATP/dGTP/dCTP/dUTP (module M00053, complete in this genome)
Step 1: ADP => dADP. dADP + Thioredoxin disulfide + H2O <=> Thioredoxin + ADP (R02017, EC 1.17.4.1). Catalysed by ribonucleoside-diphosphate reductase alpha chain: DM51_3698, DM51_2145; ribonucleoside-diphosphate reductase beta chain: DM51_2144.
Step 2: dADP => dATP. ATP + dADP <=> ADP + dATP (R01137, EC 2.7.4.6). Catalysed by nucleoside-diphosphate kinase: DM51_1066.
Step 3: New starting compound: GDP => dGDP. dGDP + Thioredoxin disulfide + H2O <=> GDP + Thioredoxin (R02019, EC 1.17.4.1). Catalysed by ribonucleoside-diphosphate reductase alpha chain: DM51_3698, DM51_2145; ribonucleoside-diphosphate reductase beta chain: DM51_2144.
Step 4: dGDP => dGTP. ATP + dGDP <=> ADP + dGTP (R01857, EC 2.7.4.6). Catalysed by nucleoside-diphosphate kinase: DM51_1066.
Step 5: New starting compound: CDP => dCDP. dCDP + Thioredoxin disulfide + H2O <=> Thioredoxin + CDP (R02024, EC 1.17.4.1). Catalysed by ribonucleoside-diphosphate reductase alpha chain: DM51_3698, DM51_2145; ribonucleoside-diphosphate reductase beta chain: DM51_2144.
Step 6: dCDP <=> dCTP. ATP + dCDP <=> ADP + dCTP (R02326, EC 2.7.4.6). Catalysed by nucleoside-diphosphate kinase: DM51_1066.
Step 7: New starting compound: UDP => dUDP. Reaction R02018 (DM51_3698, DM51_2145, DM51_2144), as in step 1 of module M00938.
Step 8: dUDP <=> dUTP. Reaction R02331 (DM51_1066), as in step 2 of module M00938.

De novo pyrimidine biosynthesis, glutamine (+ PRPP) => UMP (module M00051, partly present)
Step 1: L-Glutamine => Carbamoyl phosphate. 2 ATP + L-Glutamine + HCO3- + H2O <=> 2 ADP + Orthophosphate + L-Glutamate + Carbamoyl phosphate (R00575, EC 6.3.5.5). Catalysed by carbamoyl-phosphate synthase large subunit: carB (DM51_539); carbamoyl-phosphate synthase small subunit: carA (DM51_537).
Step 2: Carbamoyl phosphate => N-Carbamoyl-L-aspartate. Carbamoyl phosphate + L-Aspartate <=> Orthophosphate + N-Carbamoyl-L-aspartate (R01397, EC 2.1.3.2). Catalysed by aspartate carbamoyltransferase catalytic subunit: pyrB (DM51_1664).
Step 3: N-Carbamoyl-L-aspartate <=> (S)-Dihydroorotate. (S)-Dihydroorotate + H2O <=> N-Carbamoyl-L-aspartate (R01993, EC 3.5.2.3). Catalysed by dihydroorotase: pyrC (DM51_1663), pyrC (DM51_2062).
Step 4: (S)-Dihydroorotate <=> Orotate. (S)-Dihydroorotate + Quinone <=> Orotate + Hydroquinone (R01868, EC 1.3.5.2). Catalysed by dihydroorotate dehydrogenase: pyrD (DM51_973).
Step 5: Orotate + 5-Phospho-alpha-D-ribose 1-diphosphate <=> Orotidine 5'-phosphate. Orotidine 5'-phosphate + Diphosphate <=> Orotate + 5-Phospho-alpha-D-ribose 1-diphosphate (R01870, EC 2.4.2.10). Catalysed by orotate phosphoribosyltransferase: pyrE (DM51_2222).
Step 6: Orotidine 5'-phosphate => UMP. Orotidine 5'-phosphate <=> UMP + CO2 (R00965, EC 4.1.1.23). Catalysed by orotidine-5'-phosphate decarboxylase: pyrF (DM51_2115).

Further reactions
3-Ureidopropionate => beta-Alanine. 3-Ureidopropionate + H2O <=> beta-Alanine + CO2 + Ammonia (R00905, EC 3.5.1.6). Catalysed by beta-ureidopropionase / N-carbamoyl-L-amino-acid hydrolase: DM51_1863.
(R)-3-Ureidoisobutyrate => (R)-3-Amino-2-methylpropanoate. (R)-3-Ureidoisobutyrate + H2O <=> (R)-3-Amino-2-methylpropanoate + CO2 + Ammonia (R04666, EC 3.5.1.6). Catalysed by beta-ureidopropionase / N-carbamoyl-L-amino-acid hydrolase: DM51_1863.
3-Oxopropanoate => 3-Hydroxypropanoate. 3-Hydroxypropanoate + NADP+ <=> 3-Oxopropanoate + NADPH + H+ (R09289, EC 1.1.1.-). Catalysed by 3-hydroxypropanoate dehydrogenase: DM51_4995; 3-hydroxy acid dehydrogenase / malonic semialdehyde reductase: DM51_1734.
Uracil => UMP. UMP + Diphosphate <=> Uracil + 5-Phospho-alpha-D-ribose 1-diphosphate (R00966, EC 2.4.2.9). Catalysed by uracil phosphoribosyltransferase: upp (DM51_1559); pyrimidine operon attenuation protein / uracil phosphoribosyltransferase: DM51_1665.
UMP => Uridine. UMP + H2O <=> Uridine + Orthophosphate (R00963, EC 3.1.3.5). Catalysed by 5'/3'-nucleotidase: surE (DM51_1074).
dUMP => dUDP. ATP + dUMP <=> ADP + dUDP (R02098, EC 2.7.4.9). Catalysed by dTMP kinase: tmk.
dUMP => Deoxyuridine. dUMP + H2O <=> Deoxyuridine + Orthophosphate (R02102, EC 3.1.3.5). Catalysed by 5'/3'-nucleotidase: surE.
Deoxyuridine <=> Uracil. Deoxyuridine + Orthophosphate <=> Uracil + 2-Deoxy-D-ribose 1-phosphate (R02484, EC 2.4.2.4). Catalysed by thymidine phosphorylase: deoA (DM51_3877).
dTMP => Thymidine. dTMP + H2O <=> Thymidine + Orthophosphate (R01569, EC 3.1.3.5). Catalysed by 5'/3'-nucleotidase: surE.
Thymidine <=> Thymine + 2-Deoxy-D-ribose 1-phosphate. Thymidine + Orthophosphate <=> Thymine + 2-Deoxy-D-ribose 1-phosphate (R01570, EC 2.4.2.4). Catalysed by thymidine phosphorylase: deoA.
dTTP => dTMP. dTTP + H2O <=> dTMP + Diphosphate (R11323, EC 3.6.1.-). Catalysed by nucleoside triphosphate pyrophosphatase: maf (DM51_1566).
UTP => UMP. UTP + H2O <=> UMP + Diphosphate (R00662, EC 3.6.1.-). Catalysed by nucleoside triphosphate pyrophosphatase: maf.
UTP => dUTP. UTP + Formate <=> dUTP + CO2 + H2O (R11635, EC 1.1.98.6). Catalysed by ribonucleoside-triphosphate reductase (formate): nrdD (DM51_412).
CTP => CMP. CTP + H2O <=> CMP + Diphosphate (R00515, EC 3.6.1.-). Catalysed by nucleoside triphosphate pyrophosphatase: maf.
Cytosine => Uracil. Cytosine + H2O <=> Uracil + Ammonia (R00974, EC 3.5.4.1). Catalysed by cytosine/creatinine deaminase: DM51_4320.
CMP => Cytidine. CMP + H2O <=> Cytidine + Orthophosphate (R00511, EC 3.1.3.5). Catalysed by 5'/3'-nucleotidase: surE.
CMP <=> CDP. ATP + CMP <=> ADP + CDP (R00512, EC 2.7.4.25). Catalysed by CMP/dCMP kinase: cmk (DM51_224).
dCMP => Deoxycytidine. dCMP + H2O <=> Deoxycytidine + Orthophosphate (R01664, EC 3.1.3.5). Catalysed by 5'/3'-nucleotidase: surE.
dCMP <=> dCDP. ATP + dCMP <=> ADP + dCDP (R01665, EC 2.7.4.25). Catalysed by CMP/dCMP kinase: cmk.
2'-Deoxy-5-hydroxymethylcytidine-5'-diphosphate => 2'-Deoxy-5-hydroxymethylcytidine-5'-triphosphate. 2'-Deoxy-5-hydroxymethylcytidine-5'-diphosphate + ATP <=> 2'-Deoxy-5-hydroxymethylcytidine-5'-triphosphate + ADP (R00139, EC 2.7.4.6). Catalysed by nucleoside-diphosphate kinase: DM51_1066.
Deoxycytidine => Deoxyuridine. Deoxycytidine + H2O <=> Deoxyuridine + Ammonia (R02485, EC 3.5.4.5). Catalysed by cytidine deaminase: cdd (DM51_3878).
dCTP => dUTP. dCTP + H2O <=> dUTP + Ammonia (R02325, EC 3.5.4.13). Catalysed by dCTP deaminase: dcd (DM51_484).
Cytidine => Uridine. Cytidine + H2O <=> Uridine + Ammonia (R01878, EC 3.5.4.5). Catalysed by cytidine deaminase: cdd.
CTP => dCTP. CTP + Formate <=> dCTP + CO2 + H2O (R11636, EC 1.1.98.6). Catalysed by ribonucleoside-triphosphate reductase (formate): nrdD.
5-Methylcytosine => Thymine. 5-Methylcytosine + H2O <=> Thymine + Ammonia (R01411, EC 3.5.4.1). Catalysed by cytosine/creatinine deaminase: DM51_4320.
2',3'-Cyclic UMP => 3'-UMP. 2',3'-Cyclic UMP + H2O <=> 3'-UMP (R03538, EC 3.1.4.16). Catalysed by 2',3'-cyclic-nucleotide 2'-phosphodiesterase / 3'-nucleotidase: DM51_3046.
3'-UMP => Uridine. 3'-UMP + H2O <=> Uridine + Orthophosphate (R01877, EC 3.1.3.6). Catalysed by 2',3'-cyclic-nucleotide 2'-phosphodiesterase / 3'-nucleotidase: DM51_3046; 5'/3'-nucleotidase: surE.
2',3'-Cyclic CMP => 3'-CMP. 2',3'-Cyclic CMP + H2O <=> 3'-CMP (R03929, EC 3.1.4.16). Catalysed by 2',3'-cyclic-nucleotide 2'-phosphodiesterase / 3'-nucleotidase: DM51_3046.
3'-CMP => Cytidine. 3'-CMP + H2O <=> Cytidine + Orthophosphate (R02370, EC 3.1.3.6). Catalysed by 2',3'-cyclic-nucleotide 2'-phosphodiesterase / 3'-nucleotidase: DM51_3046; 5'/3'-nucleotidase: surE.

Modules complete in this genome
Pyrimidine ribonucleotide biosynthesis, UMP => UDP/UTP,CDP/CTP (M00052)
Deoxyribonucleotide biosynthesis, ADP/GDP/CDP/UDP => dATP/dGTP/dCTP/dUTP (M00053)
Pyrimidine deoxyribonucleotide biosynthesis, UDP => dTTP (M00938)
